Metabolic pathways - Brucella abortus 2308 (part 6 of 7)
KEGG pathway bmf01100
Organism: Brucella abortus 2308 (Prokaryotes > Bacteria > Alphaproteobacteria > Brucella)
The steps and any description are KEGG's general ones. This genome's genes are matched to them by orthology.

[Further reactions]
  (S)-Methylmalonate semialdehyde <=> Propanoyl-CoA. (S)-Methylmalonate semialdehyde + CoA + NAD+ <=> Propanoyl-CoA + CO2 + NADH + H+ (R00935, EC 1.2.1.27). Catalysed by malonate-semialdehyde dehydrogenase (acetylating) / methylmalonate-semialdehyde dehydrogenase: mmsA.
  (S)-Methylmalonate semialdehyde <=> Methylmalonate. (S)-Methylmalonate semialdehyde + NAD+ + H2O <=> Methylmalonate + NADH + H+ (R03869, EC 1.2.1.3). Catalysed by aldehyde dehydrogenase (NAD+): BAB2_0566, BAB2_0976.
  (S)-Methylmalonate semialdehyde <=> L-3-Aminoisobutanoate. L-Alanine + (S)-Methylmalonate semialdehyde <=> Pyruvate + L-3-Aminoisobutanoate (R04187, EC 2.6.1.18). Catalysed by beta-alanine--pyruvate transaminase: BAB2_0309.
  2-Methylpropanoyl-CoA <=> [Dihydrolipoyllysine-residue (2-methylpropanoyl)transferase] S-(2-methylpropanoyl)dihydrolipoyllysine. 2-Methylpropanoyl-CoA + Enzyme N6-(dihydrolipoyl)lysine <=> CoA + [Dihydrolipoyllysine-residue (2-methylpropanoyl)transferase] S-(2-methylpropanoyl)dihydrolipoyllysine (R02662, EC 2.3.1.168). Catalysed by 2-oxoisovalerate dehydrogenase E2 component (dihydrolipoyl transacylase): BAB2_0713.
  D-Phenylalanine <=> Phenylpyruvate. D-Phenylalanine + H2O + Quinone <=> Phenylpyruvate + Ammonia + Hydroquinone (R01374, EC 1.4.5.1). Catalysed by D-amino-acid dehydrogenase: BAB2_0311.
  D-Phenylalanine <=> Phenylpyruvate. D-Phenylalanine + 2-Oxoglutarate <=> Phenylpyruvate + D-Glutamate (R01582, EC 2.6.1.21). Catalysed by D-alanine transaminase: BAB2_0301.
  2-Phenylacetamide <=> Phenylacetic acid. 2-Phenylacetamide + H2O <=> Phenylacetic acid + Ammonia (R02540, EC 3.5.1.4). Catalysed by amidase: BAB2_0097, BAB2_1061.
  3-Fumarylpyruvate <=> Fumarate + Pyruvate. 3-Fumarylpyruvate + H2O <=> Fumarate + Pyruvate (R01085, EC 3.7.1.20). Catalysed by fumarylpyruvate hydrolase: BAB1_0060.
  Itaconate <=> Itaconyl-CoA. ATP + Itaconate + CoA <=> ADP + Orthophosphate + Itaconyl-CoA (R02404, EC 6.2.1.5). Catalysed by succinyl-CoA synthetase alpha subunit: BAB1_1925; succinyl-CoA synthetase beta subunit: sucC.
  Itaconate <=> Itaconyl-CoA. Succinyl-CoA + Itaconate <=> Succinate + Itaconyl-CoA (R02407, EC 2.8.3.-). Catalysed by itaconate CoA-transferase: BAB2_0162.
  Glycerone phosphate <=> Methylglyoxal. Glycerone phosphate <=> Methylglyoxal + Orthophosphate (R01016, EC 4.2.3.3). Catalysed by methylglyoxal synthase: mgsA (BAB2_1009).
  2-Deoxy-5-keto-D-gluconic acid 6-phosphate <=> 2-Deoxy-5-keto-D-gluconic acid. 2-Deoxy-5-keto-D-gluconic acid + ATP <=> 2-Deoxy-5-keto-D-gluconic acid 6-phosphate + ADP (R05661, EC 2.7.1.92). Catalysed by 5-dehydro-2-deoxygluconokinase: BAB2_0526.
  D-Ribulose 5-phosphate <=> D-Ribulose. ATP + D-Ribulose <=> ADP + D-Ribulose 5-phosphate (R01526, EC 2.7.1.47). Catalysed by D-ribulokinase: BAB2_0934.
  D-Ribulose <=> Ribitol. Ribitol + NAD+ <=> D-Ribulose + NADH + H+ (R01895, EC 1.1.1.56). Catalysed by ribitol 2-dehydrogenase: BAB2_0935.
  GTP <=> GMP. GTP + H2O <=> GMP + Diphosphate (R00426, EC 3.6.1.9). Catalysed by nucleoside triphosphate diphosphatase: BAB1_1089.
  GTP <=> Guanosine 3'-diphosphate 5'-triphosphate. ATP + GTP <=> AMP + Guanosine 3'-diphosphate 5'-triphosphate (R00429, EC 2.7.6.5). Catalysed by GTP diphosphokinase / guanosine-3',5'-bis(diphosphate) 3'-diphosphatase: BAB1_0672.
  Guanosine 3'-diphosphate 5'-triphosphate <=> Guanosine 3',5'-bis(diphosphate). Guanosine 3'-diphosphate 5'-triphosphate + H2O <=> Guanosine 3',5'-bis(diphosphate) + Orthophosphate (R03409, EC 3.6.1.11, 3.6.1.40). Catalysed by exopolyphosphatase / guanosine-5'-triphosphate,3'-diphosphate pyrophosphatase: BAB1_0773, BAB2_0555.
  Guanosine 3',5'-bis(diphosphate) <=> GDP. Guanosine 3',5'-bis(diphosphate) + H2O <=> GDP + Diphosphate (R00336, EC 3.1.7.2). Catalysed by GTP diphosphokinase / guanosine-3',5'-bis(diphosphate) 3'-diphosphatase: BAB1_0672.
  GDP <=> GTP. GTP + Pyruvate <=> GDP + Phosphoenolpyruvate (R00430, EC 2.7.1.40). Catalysed by pyruvate kinase: pyk.
  Guanine <=> GMP. GMP + Diphosphate <=> Guanine + 5-Phospho-alpha-D-ribose 1-diphosphate (R01229, EC 2.4.2.22, 2.4.2.8). Catalysed by hypoxanthine phosphoribosyltransferase: hpt (BAB1_1986); xanthine phosphoribosyltransferase: BAB1_1066.
  Xanthine <=> Xanthosine 5'-phosphate. Xanthosine 5'-phosphate + Diphosphate <=> Xanthine + 5-Phospho-alpha-D-ribose 1-diphosphate (R02142, EC 2.4.2.22, 2.4.2.8). Catalysed by hypoxanthine phosphoribosyltransferase: hpt; xanthine phosphoribosyltransferase: BAB1_1066.
  Xanthosine 5'-phosphate <=> Xanthosine. Xanthosine 5'-phosphate + H2O <=> Xanthosine + Orthophosphate (R02719, EC 3.1.3.5). Catalysed by 5'/3'-nucleotidase: surE.
  dGTP <=> dGMP. dGTP + H2O <=> dGMP + Diphosphate (R01855, EC 3.6.1.-). Catalysed by XTP/dITP diphosphohydrolase: BAB1_0175.
  dGTP <=> Deoxyguanosine. dGTP + H2O <=> Deoxyguanosine + Triphosphate (R01856, EC 3.1.5.1). Catalysed by dGTPase: dgt (BAB1_0895).
  Deoxyguanosine <=> dGMP. dGMP + H2O <=> Deoxyguanosine + Orthophosphate (R01968, EC 3.1.3.5, 3.1.3.89). Catalysed by 5'/3'-nucleotidase: surE; 5'-nucleotidase: BAB1_0686.
  Dihydrofolate <=> Folate. Dihydrofolate + NAD+ <=> Folate + NADH + H+ (R02235, EC 1.5.1.3). Catalysed by dihydrofolate reductase: folA.
  Folate <=> Tetrahydrofolate. Tetrahydrofolate + 2 NAD+ <=> Folate + 2 NADH + 2 H+ (R00937, EC 1.5.1.3). Catalysed by dihydrofolate reductase: folA.
  Tetrahydrofolate <=> 10-Formyltetrahydrofolate. 10-Formyltetrahydrofolate + H2O <=> Formate + Tetrahydrofolate (R00944, EC 3.5.1.10). Catalysed by formyltetrahydrofolate deformylase: purU (BAB2_0326).
  Folinic acid <=> 5,10-Methenyltetrahydrofolate. ATP + Folinic acid + H+ <=> ADP + Orthophosphate + 5,10-Methenyltetrahydrofolate (R02301, EC 6.3.3.2). Catalysed by 5-formyltetrahydrofolate cyclo-ligase: BAB1_1735.
  Tetrahydrofolate <=> 10-Formyltetrahydrofolate. L-Methionyl-tRNA + 10-Formyltetrahydrofolate <=> Tetrahydrofolate + N-Formylmethionyl-tRNA (R03940, EC 2.1.2.9). Catalysed by methionyl-tRNA formyltransferase: fmt (BAB2_0996).
  Tetrahydrofolate <=> 5,10-Methenyltetrahydrofolate. 5'-Phosphoribosylglycinamide + 5,10-Methenyltetrahydrofolate + H2O <=> 5'-Phosphoribosyl-N-formylglycinamide + Tetrahydrofolate (R04326, EC 2.1.2.2). Catalysed by phosphoribosylglycinamide formyltransferase 1: purN.
  Folate <=> Tetrahydrofolate. Tetrahydrofolate + 2 NADP+ <=> Folate + 2 NADPH + 2 H+ (R00940, EC 1.5.1.3). Catalysed by dihydrofolate reductase: folA.
  Dihydrofolate <=> Folate. Dihydrofolate + NADP+ <=> Folate + NADPH + H+ (R02236, EC 1.5.1.3). Catalysed by dihydrofolate reductase: folA.
  L-Methionine <=> Methanethiol. O-Acetyl-L-homoserine + Methanethiol <=> L-Methionine + Acetate (R00651, EC 2.5.1.49). Catalysed by O-acetylhomoserine (thiol)-lyase: BAB1_0813.
  Thiosulfate <=> Sulfite. Thiosulfate + Cyanide ion <=> Sulfite + Thiocyanate (R01931, EC 2.8.1.1). Catalysed by thiosulfate/3-mercaptopyruvate sulfurtransferase: BAB1_1075.
  AMP <=> Adenine. AMP + H2O <=> Adenine + D-Ribose 5-phosphate (R00182, EC 3.2.2.4). Catalysed by AMP nucleosidase: amn (BAB1_0647).
  Adenosine <=> Adenine. Adenosine + Orthophosphate <=> Adenine + alpha-D-Ribose 1-phosphate (R01561, EC 2.4.2.1). Catalysed by purine-nucleoside/S-methyl-5'-thioadenosine phosphorylase / adenosine deaminase: BAB1_1546.
  AMP <=> Adenine. AMP + Diphosphate <=> Adenine + 5-Phospho-alpha-D-ribose 1-diphosphate (R00190, EC 2.4.2.7). Catalysed by adenine phosphoribosyltransferase: apt (BAB1_1556).
  ATP <=> AMP. ATP + H2O <=> AMP + Diphosphate (R00087, EC 3.6.1.9). Catalysed by nucleoside triphosphate diphosphatase: BAB1_1089.
  dATP <=> dADP. dATP + Pyruvate <=> dADP + Phosphoenolpyruvate (R01138, EC 2.7.1.40). Catalysed by pyruvate kinase: pyk.
  dADP <=> dAMP. ATP + dAMP <=> ADP + dADP (R01547, EC 2.7.4.3). Catalysed by adenylate kinase: BAB1_0742, adk.
  dAMP <=> Deoxyadenosine. dAMP + H2O <=> Deoxyadenosine + Orthophosphate (R02088, EC 3.1.3.5, 3.1.3.89). Catalysed by 5'/3'-nucleotidase: surE; 5'-nucleotidase: BAB1_0686.
  L-Methionine <=> Methanethiol. L-Methionine + H2O <=> Methanethiol + Ammonia + 2-Oxobutanoate (R00654, EC 4.4.1.11). Catalysed by methionine-gamma-lyase: BAB1_1966.
  Cob(I)yrinate a,c diamide <=> Adenosyl cobyrinate a,c diamide. Cob(I)yrinate a,c diamide + ATP <=> Adenosyl cobyrinate a,c diamide + Triphosphate (R05220, EC 2.5.1.17). Catalysed by cob(I)alamin adenosyltransferase: BAB1_1976; cob(I)alamin adenosyltransferase: cobO.
  1-(5'-Phosphoribosyl)-5-amino-4-imidazolecarboxamide <=> 5-Amino-4-imidazolecarboxyamide. 1-(5'-Phosphoribosyl)-5-amino-4-imidazolecarboxamide + Diphosphate <=> 5-Amino-4-imidazolecarboxyamide + 5-Phospho-alpha-D-ribose 1-diphosphate (R04378, EC 2.4.2.7). Catalysed by adenine phosphoribosyltransferase: apt.
  Hypoxanthine <=> Adenine. Adenine + H2O <=> Hypoxanthine + Ammonia (R01244, EC 3.5.4.2). Catalysed by adenine deaminase: BAB2_0587.
  IMP <=> Hypoxanthine. IMP + Diphosphate <=> Hypoxanthine + 5-Phospho-alpha-D-ribose 1-diphosphate (R01132, EC 2.4.2.8). Catalysed by hypoxanthine phosphoribosyltransferase: hpt.
  Dimethylallyl diphosphate <=> tRNA containing 6-isopentenyladenosine. Dimethylallyl diphosphate + tRNA adenine <=> Diphosphate + tRNA containing 6-isopentenyladenosine (R01122, EC 2.5.1.75). Catalysed by tRNA dimethylallyltransferase: BAB1_1409.
  3-Methyl-2-oxobutanoic acid <=> [Dihydrolipoyllysine-residue (2-methylpropanoyl)transferase] S-(2-methylpropanoyl)dihydrolipoyllysine. 3-Methyl-2-oxobutanoic acid + Enzyme N6-(lipoyl)lysine <=> [Dihydrolipoyllysine-residue (2-methylpropanoyl)transferase] S-(2-methylpropanoyl)dihydrolipoyllysine + CO2 (R01701, EC 1.2.4.4). Catalysed by 2-oxoisovalerate dehydrogenase E1 component subunit alpha: BAB2_0715; 2-oxoisovalerate dehydrogenase E1 component subunit beta: BAB2_0714; 2-oxoisovalerate dehydrogenase E1 component: BAB2_0031.
  2-Oxobutanoate <=> 2-(alpha-Hydroxypropyl)thiamine diphosphate. 2-Oxobutanoate + Thiamin diphosphate <=> 2-(alpha-Hydroxypropyl)thiamine diphosphate + CO2 (R10996, EC 1.2.4.4). Catalysed by 2-oxoisovalerate dehydrogenase E1 component subunit alpha: BAB2_0715; 2-oxoisovalerate dehydrogenase E1 component subunit beta: BAB2_0714; 2-oxoisovalerate dehydrogenase E1 component: BAB2_0031.
  2-(alpha-Hydroxypropyl)thiamine diphosphate <=> Enzyme N6-(S-propyldihydrolipoyl)lysine. 2-(alpha-Hydroxypropyl)thiamine diphosphate + Enzyme N6-(lipoyl)lysine <=> Enzyme N6-(S-propyldihydrolipoyl)lysine + Thiamin diphosphate (R10997, EC 1.2.4.4). Catalysed by 2-oxoisovalerate dehydrogenase E1 component subunit alpha: BAB2_0715; 2-oxoisovalerate dehydrogenase E1 component subunit beta: BAB2_0714; 2-oxoisovalerate dehydrogenase E1 component: BAB2_0031.
  (S)-3-Methyl-2-oxopentanoic acid <=> [Dihydrolipoyllysine-residue (2-methylpropanoyl)transferase] S-(2-methylbutanoyl)dihydrolipoyllysine. (S)-3-Methyl-2-oxopentanoic acid + Enzyme N6-(lipoyl)lysine <=> [Dihydrolipoyllysine-residue (2-methylpropanoyl)transferase] S-(2-methylbutanoyl)dihydrolipoyllysine + CO2 (R04225, EC 1.2.4.4). Catalysed by 2-oxoisovalerate dehydrogenase E1 component subunit alpha: BAB2_0715; 2-oxoisovalerate dehydrogenase E1 component subunit beta: BAB2_0714; 2-oxoisovalerate dehydrogenase E1 component: BAB2_0031.
  (S)-2-Methylbutanoyl-CoA <=> [Dihydrolipoyllysine-residue (2-methylpropanoyl)transferase] S-(2-methylbutanoyl)dihydrolipoyllysine. (S)-2-Methylbutanoyl-CoA + Enzyme N6-(dihydrolipoyl)lysine <=> CoA + [Dihydrolipoyllysine-residue (2-methylpropanoyl)transferase] S-(2-methylbutanoyl)dihydrolipoyllysine (R03174, EC 2.3.1.168). Catalysed by 2-oxoisovalerate dehydrogenase E2 component (dihydrolipoyl transacylase): BAB2_0713.
  alpha-D-Glucose <=> D-Fructose (R00878, EC 5.3.1.5). Catalysed by xylose isomerase: BAB1_0570.
  D-Fructose <=> D-Fructose 6-phosphate. ATP + D-Fructose <=> ADP + D-Fructose 6-phosphate (R00760, EC 2.7.1.4). Catalysed by fructokinase: cscK (BAB1_0112).
  D-Fructose 1-phosphate <=> Glycerone phosphate. D-Fructose 1-phosphate <=> Glycerone phosphate + D-Glyceraldehyde (R02568, EC 4.1.2.13). Catalysed by fructose-bisphosphate aldolase, class II: fbaA.
  D-Mannose <=> D-Mannose 6-phosphate. Protein N(pi)-phospho-L-histidine + D-Mannose <=> Protein histidine + D-Mannose 6-phosphate (R02630, EC 2.7.1.191). Catalysed by mannose PTS system EIIA component: BAB1_2096.
  alpha-D-Glucose <=> beta-D-Glucose (R01602, EC 5.1.3.3). Catalysed by aldose 1-epimerase: galM.
  beta-D-Glucose <=> beta-D-Glucose 6-phosphate. ATP + beta-D-Glucose <=> ADP + beta-D-Glucose 6-phosphate (R01600, EC 2.7.1.2). Catalysed by glucokinase: glk.
  CTP <=> CMP. CTP + H2O <=> CMP + Diphosphate (R00515, EC 3.6.1.9, 3.6.1.-). Catalysed by nucleoside triphosphate diphosphatase: BAB1_1089; nucleoside triphosphate pyrophosphatase: maf-1 (BAB1_0281), maf-2 (BAB1_2069).
  CMP <=> Cytidine. CMP + H2O <=> Cytidine + Orthophosphate (R00511, EC 3.1.3.5). Catalysed by 5'/3'-nucleotidase: surE.
  CDP <=> CMP. ATP + CMP <=> ADP + CDP (R00512, EC 2.7.4.25). Catalysed by CMP/dCMP kinase: BAB1_0024.
  dCTP <=> dUTP. dCTP + H2O <=> dUTP + Ammonia (R02325, EC 3.5.4.13). Catalysed by dCTP deaminase: BAB1_0336.
  dUDP <=> dUMP. ATP + dUMP <=> ADP + dUDP (R02098, EC 2.7.4.9). Catalysed by dTMP kinase: BAB1_1011.
  D-Lysine <=> 6-Amino-2-oxohexanoate. D-Lysine + 2-Oxo acid <=> 6-Amino-2-oxohexanoate + D-Amino acid (R02851, EC 2.6.1.21). Catalysed by D-alanine transaminase: BAB2_0301.
  L-Serine <=> 5,10-Methylenetetrahydromethanopterin. L-Serine + 5,6,7,8-Tetrahydromethanopterin <=> 5,10-Methylenetetrahydromethanopterin + Glycine + H2O (R09099, EC 2.1.2.1). Catalysed by glycine hydroxymethyltransferase: glyA.
  N-Acetyl-D-glucosamine <=> N-Acetyl-alpha-D-glucosamine 1-phosphate. N-Acetyl-D-glucosamine + ATP <=> N-Acetyl-alpha-D-glucosamine 1-phosphate + ADP (R08968, EC 2.7.1.162, 2.7.1.-). Catalysed by N-acetylmuramate 1-kinase: BAB1_2102.
  Chitobiose <=> N-Acetyl-D-glucosamine. Chitobiose + H2O <=> 2 N-Acetyl-D-glucosamine (R00022, EC 3.2.1.52). Catalysed by beta-N-acetylhexosaminidase: BAB1_0898.
  Uroporphyrinogen I <=> Coproporphyrinogen I. Uroporphyrinogen I <=> Coproporphyrinogen I + 4 CO2 (R04972, EC 4.1.1.37). Catalysed by uroporphyrinogen decarboxylase: hemE.
  Heme O <=> Heme A. Heme O + H2O + 2 Acceptor <=> Heme A + 2 Reduced acceptor (R07412, EC 1.17.99.9). Catalysed by heme a synthase: BAB1_0807.
  Hydroxyproline <=> L-1-Pyrroline-3-hydroxy-5-carboxylate. Hydroxyproline + NAD+ <=> L-1-Pyrroline-3-hydroxy-5-carboxylate + NADH + H+ (R03291, EC 1.5.1.2). Catalysed by pyrroline-5-carboxylate reductase: proC.
  Hydroxyproline <=> L-1-Pyrroline-3-hydroxy-5-carboxylate. Hydroxyproline + NADP+ <=> L-1-Pyrroline-3-hydroxy-5-carboxylate + NADPH + H+ (R03293, EC 1.5.1.2). Catalysed by pyrroline-5-carboxylate reductase: proC.
  alpha-D-Ribose 1-phosphate <=> D-Ribose 5-phosphate (R01057, EC 5.4.2.2). Catalysed by phosphoglucomutase: pgm.
  UMP <=> UTP. UTP + H2O <=> UMP + Diphosphate (R00662, EC 3.6.1.9, 3.6.1.-). Catalysed by nucleoside triphosphate diphosphatase: BAB1_1089; nucleoside triphosphate pyrophosphatase: maf-1, maf-2.
  UMP <=> Uridine. UMP + H2O <=> Uridine + Orthophosphate (R00963, EC 3.1.3.5). Catalysed by 5'/3'-nucleotidase: surE.
  UMP <=> Uracil. UMP + Diphosphate <=> Uracil + 5-Phospho-alpha-D-ribose 1-diphosphate (R00966, EC 2.4.2.9). Catalysed by uracil phosphoribosyltransferase: BAB2_1027.
  Thiamin diphosphate <=> Thiamin triphosphate. Thiamin diphosphate + ADP <=> Thiamin triphosphate + AMP (R11319, EC 2.7.4.3). Catalysed by adenylate kinase: BAB1_0742, adk.
  Inositol 1-phosphate <=> myo-Inositol. Inositol 1-phosphate + H2O <=> myo-Inositol + Orthophosphate (R01185, EC 3.1.3.25). Catalysed by myo-inositol-1(or 4)-monophosphatase: BAB1_1723, BAB2_0206, BAB2_0522.
  myo-Inositol <=> 2,4,6/3,5-Pentahydroxycyclohexanone. myo-Inositol + NAD+ <=> 2,4,6/3,5-Pentahydroxycyclohexanone + NADH + H+ (R01183, EC 1.1.1.18). Catalysed by myo-inositol 2-dehydrogenase / D-chiro-inositol 1-dehydrogenase: BAB2_0528.
  2,4,6/3,5-Pentahydroxycyclohexanone <=> 3D-3,5/4-Trihydroxycyclohexane-1,2-dione. 2,4,6/3,5-Pentahydroxycyclohexanone <=> 3D-3,5/4-Trihydroxycyclohexane-1,2-dione + H2O (R02782, EC 4.2.1.44). Catalysed by inosose dehydratase: BAB2_0524.
  3D-3,5/4-Trihydroxycyclohexane-1,2-dione <=> 5-Deoxy-D-glucuronate. 3D-3,5/4-Trihydroxycyclohexane-1,2-dione + H2O <=> 5-Deoxy-D-glucuronate (R08603, EC 3.7.1.22). Catalysed by 3D-(3,5/4)-trihydroxycyclohexane-1,2-dione acylhydrolase (decyclizing): BAB2_0525.
  5-Deoxy-D-glucuronate <=> 2-Deoxy-5-keto-D-gluconic acid (R08503, EC 5.3.1.30). Catalysed by 5-deoxy-glucuronate isomerase: BAB2_0523.
  Menaquinone <=> Menaquinol. Menaquinone + H+ + NADH <=> Menaquinol + NAD+ (R02964, EC 1.6.5.2). Catalysed by NAD(P)H dehydrogenase (quinone): BAB1_1070.
  2-Polyprenyl-6-methoxyphenol <=> 2-Polyprenyl-6-methoxy-1,4-benzoquinone. 2-Polyprenyl-6-methoxyphenol + Oxygen <=> 2-Polyprenyl-6-methoxy-1,4-benzoquinone + H2O (R08773, EC 1.14.13.-). Catalysed by 2-octaprenyl-6-methoxyphenol hydroxylase: BAB1_1898, ubiH.
  2-Polyprenyl-6-methoxy-1,4-benzoquinone <=> 2-Polyprenyl-3-methyl-6-methoxy-1,4-benzoquinone. 2-Polyprenyl-6-methoxy-1,4-benzoquinone + S-Adenosyl-L-methionine <=> 2-Polyprenyl-3-methyl-6-methoxy-1,4-benzoquinone + S-Adenosyl-L-homocysteine (R08774). Catalysed by demethylmenaquinone methyltransferase / 2-methoxy-6-polyprenyl-1,4-benzoquinol methylase: BAB2_1026.
  Links Ubiquinol and Ubiquinone. 2 Ubiquinol + Oxygen + 4 H+ <=> 2 Ubiquinone + 2 H2O + 4 H+ (R11325, EC 7.1.1.7). Catalysed by cytochrome bd ubiquinol oxidase subunit I: cydA (BAB2_0728); cytochrome bd ubiquinol oxidase subunit II: cydB (BAB2_0727).
  Links Ubiquinol and Ubiquinone. 2 Ubiquinol + Oxygen + 8 H+ <=> 2 Ubiquinone + 2 H2O + 8 H+ (R11335, EC 7.1.1.3). Catalysed by cytochrome o ubiquinol oxidase subunit II: BAB1_0038.
  Carboxynorspermidine <=> Norspermidine. Carboxynorspermidine <=> Norspermidine + CO2 (R09082, EC 4.1.1.96). Catalysed by carboxynorspermidine decarboxylase: nspC (BAB1_0363).
  meso-2,6-Diaminoheptanedioate <=> UDP-N-acetylmuramoyl-L-alanyl-gamma-D-glutamyl-meso-2,6-diaminopimelate. ATP + UDP-N-acetylmuramoyl-L-alanyl-D-glutamate + meso-2,6-Diaminoheptanedioate <=> ADP + Orthophosphate + UDP-N-acetylmuramoyl-L-alanyl-gamma-D-glutamyl-meso-2,6-diaminopimelate (R02788, EC 6.3.2.13). Catalysed by UDP-N-acetylmuramoyl-L-alanyl-D-glutamate--2,6-diaminopimelate ligase: murE (BAB1_1455).
  UDP-N-acetylmuramoyl-L-alanyl-gamma-D-glutamyl-meso-2,6-diaminopimelate <=> UDP-N-acetylmuramoyl-L-alanyl-D-glutamyl-6-carboxy-L-lysyl-D-alanyl-D-alanine. ATP + UDP-N-acetylmuramoyl-L-alanyl-gamma-D-glutamyl-meso-2,6-diaminopimelate + D-Alanyl-D-alanine <=> ADP + Orthophosphate + UDP-N-acetylmuramoyl-L-alanyl-D-glutamyl-6-carboxy-L-lysyl-D-alanyl-D-alanine (R04617, EC 6.3.2.10). Catalysed by UDP-N-acetylmuramoyl-tripeptide--D-alanyl-D-alanine ligase: BAB1_1454.
  UDP-N-acetylmuramoyl-L-alanyl-D-glutamyl-6-carboxy-L-lysyl-D-alanyl-D-alanine <=> Undecaprenyl-diphospho-N-acetylmuramoyl-L-alanyl-D-glutamyl-meso-2,6-diaminopimeloyl-D-alanyl-D-alanine. UDP-N-acetylmuramoyl-L-alanyl-D-glutamyl-6-carboxy-L-lysyl-D-alanyl-D-alanine + di-trans,poly-cis-Undecaprenyl phosphate <=> UMP + Undecaprenyl-diphospho-N-acetylmuramoyl-L-alanyl-D-glutamyl-meso-2,6-diaminopimeloyl-D-alanyl-D-alanine (R05630, EC 2.7.8.13). Catalysed by phospho-N-acetylmuramoyl-pentapeptide-transferase: mraY (BAB1_1453).
  Undecaprenyl-diphospho-N-acetylmuramoyl-L-alanyl-D-glutamyl-meso-2,6-diaminopimeloyl-D-alanyl-D-alanine <=> Undecaprenyl-diphospho-N-acetylmuramoyl-(N-acetylglucosamine)-L-alanyl-D-glutamyl-meso-2,6-diaminopimeloyl-D-alanyl-D-alanine. Undecaprenyl-diphospho-N-acetylmuramoyl-L-alanyl-D-glutamyl-meso-2,6-diaminopimeloyl-D-alanyl-D-alanine + UDP-N-acetyl-alpha-D-glucosamine <=> Undecaprenyl-diphospho-N-acetylmuramoyl-(N-acetylglucosamine)-L-alanyl-D-glutamyl-meso-2,6-diaminopimeloyl-D-alanyl-D-alanine + UDP (R05032, EC 2.4.1.227). Catalysed by UDP-N-acetylglucosamine--N-acetylmuramyl-(pentapeptide) pyrophosphoryl-undecaprenol N-acetylglucosamine transferase: murG (BAB1_1450).
  UDP-glucose <=> D-Glucose 1-phosphate. UDP-glucose + H2O <=> UMP + D-Glucose 1-phosphate (R00287, EC 3.6.1.9). Catalysed by nucleoside triphosphate diphosphatase: BAB1_1089.
  D-Glucuronolactone <=> D-Glucarate. D-Glucuronolactone + NAD+ + 2 H2O <=> D-Glucarate + NADH + H+ (R02957, EC 1.2.1.3). Catalysed by aldehyde dehydrogenase (NAD+): BAB2_0566, BAB2_0976.
  2,5-Dioxopentanoate <=> 2-Oxoglutarate. 2,5-Dioxopentanoate + NAD+ + H2O <=> 2-Oxoglutarate + NADH + H+ (R11768, EC 1.2.1.-). Catalysed by alpha-ketoglutaric semialdehyde dehydrogenase: BAB1_0211.
  O-Succinyl-L-homoserine <=> L-Homocysteine. O-Succinyl-L-homoserine + Hydrogen sulfide <=> L-Homocysteine + Succinate (R01288, EC 2.5.1.-). Catalysed by O-succinylhomoserine sulfhydrylase: metZ (BAB1_0335).
  Indole-3-acetaldehyde <=> Indole-3-acetate. Indole-3-acetaldehyde + NAD+ + H2O <=> Indole-3-acetate + NADH + H+ (R02678, EC 1.2.1.3). Catalysed by aldehyde dehydrogenase (NAD+): BAB2_0566, BAB2_0976.
  (Indol-3-yl)acetamide <=> Indole-3-acetate. (Indol-3-yl)acetamide + H2O <=> Indole-3-acetate + Ammonia (R03096, EC 3.5.1.4). Catalysed by amidase: BAB2_0097, BAB2_1061.
  3-Oxoadipyl-CoA <=> 3-Oxoadipate. Succinyl-CoA + 3-Oxoadipate <=> Succinate + 3-Oxoadipyl-CoA (R02990, EC 2.8.3.6). Catalysed by 3-oxoadipate CoA-transferase, alpha subunit: pcaI (BAB2_0604); 3-oxoadipate CoA-transferase, beta subunit: pcaJ (BAB2_0605).
  3-Hydroxyanthranilate <=> Cinnavalininate. 2 3-Hydroxyanthranilate + 4 Oxygen <=> Cinnavalininate + 2 Superoxide + 2 Hydrogen peroxide + 2 H+ (R02670, EC 1.11.1.6). Catalysed by catalase: BAB2_0848.
  Nicotinate D-ribonucleotide <=> Nicotinate. Nicotinate D-ribonucleotide + Diphosphate + ADP + Orthophosphate <=> Nicotinate + 5-Phospho-alpha-D-ribose 1-diphosphate + ATP + H2O + H+ (R01724, EC 6.3.4.21). Catalysed by nicotinate phosphoribosyltransferase: pncB (BAB1_0109).
  Nicotinate <=> Nicotinamide. Nicotinamide + H2O <=> Nicotinate + Ammonia (R01268, EC 3.5.1.19). Catalysed by nicotinamidase/pyrazinamidase: BAB1_1484.
  Nicotinate D-ribonucleotide <=> Deamino-NAD+. Deamino-NAD+ + H2O <=> AMP + Nicotinate D-ribonucleotide (R03004, EC 3.6.1.22, 3.6.1.9). Catalysed by NAD+ diphosphatase: BAB1_0033; nucleoside triphosphate diphosphatase: BAB1_1089.
  Nicotinate D-ribonucleotide <=> Nicotinate D-ribonucleoside. Nicotinate D-ribonucleotide + H2O <=> Nicotinate D-ribonucleoside + Orthophosphate (R03346, EC 3.1.3.5). Catalysed by 5'/3'-nucleotidase: surE.
  NAD+ <=> NADP+. ATP + NAD+ <=> ADP + NADP+ (R00104, EC 2.7.1.23). Catalysed by NAD+ kinase: BAB1_0954.
  NAD+ <=> NADP+. NADPH + NAD+ + H+ <=> NADP+ + NADH + H+ (R13176, EC 7.1.1.1). Catalysed by proton-translocating NAD(P)+ transhydrogenase subunit alpha: pntA (BAB2_0261), pntAB (BAB2_0262); proton-translocating NAD(P)+ transhydrogenase subunit beta: pntB (BAB2_0263).
  dGDP <=> dGTP. dGTP + Pyruvate <=> dGDP + Phosphoenolpyruvate (R01858, EC 2.7.1.40). Catalysed by pyruvate kinase: pyk.
  dGDP <=> dGMP. ATP + dGMP <=> ADP + dGDP (R02090, EC 2.7.4.8). Catalysed by guanylate kinase: gmk.
  dCDP <=> dCMP. ATP + dCMP <=> ADP + dCDP (R01665, EC 2.7.4.25). Catalysed by CMP/dCMP kinase: BAB1_0024.
  Links Enzyme N6-(lipoyl)lysine + 4-Methyl-2-oxopentanoate and [Dihydrolipoyllysine-residue (2-methylpropanoyl)transferase] S-(3-methylbutanoyl)dihydrolipoyllysine. 4-Methyl-2-oxopentanoate + Enzyme N6-(lipoyl)lysine <=> [Dihydrolipoyllysine-residue (2-methylpropanoyl)transferase] S-(3-methylbutanoyl)dihydrolipoyllysine + CO2 (R01702, EC 1.2.4.4). Catalysed by 2-oxoisovalerate dehydrogenase E1 component subunit alpha: BAB2_0715; 2-oxoisovalerate dehydrogenase E1 component subunit beta: BAB2_0714; 2-oxoisovalerate dehydrogenase E1 component: BAB2_0031.
  L-Alanine <=> D-Alanine (R00401, EC 5.1.1.1). Catalysed by alanine racemase: BAB2_0312.
  2,3-Dihydroxytoluene <=> 2-Hydroxy-6-keto-2,4-heptadienoate. 2,3-Dihydroxytoluene + Oxygen <=> 2-Hydroxy-6-keto-2,4-heptadienoate (R04089, EC 1.13.11.2). Catalysed by catechol 2,3-dioxygenase: BAB1_0867.
  4-Guanidinobutanamide <=> 4-Guanidinobutanoate. 4-Guanidinobutanamide + H2O <=> 4-Guanidinobutanoate + Ammonia (R03180, EC 3.5.1.4). Catalysed by amidase: BAB2_0097, BAB2_1061.
  D-Arginine <=> 5-Guanidino-2-oxopentanoate. D-Arginine + 2-Oxo acid <=> 5-Guanidino-2-oxopentanoate + D-Amino acid (R02924, EC 2.6.1.21). Catalysed by D-alanine transaminase: BAB2_0301.
  Indole <=> L-Tryptophan. L-Serine + Indole <=> L-Tryptophan + H2O (R00674, EC 4.2.1.20). Catalysed by tryptophan synthase alpha chain: trpA; tryptophan synthase beta chain: BAB1_2112.
  Pyridoxal phosphate <=> Pyridoxamine phosphate. Pyridoxamine phosphate + H2O + Oxygen <=> Pyridoxal phosphate + Ammonia + Hydrogen peroxide (R00277, EC 1.4.3.5). Catalysed by pyridoxamine 5'-phosphate oxidase: pdxH.
  Pyridoxamine phosphate <=> Pyridoxamine. ATP + Pyridoxamine <=> ADP + Pyridoxamine phosphate (R02493, EC 2.7.1.35). Catalysed by pyridoxine kinase: BAB1_1838.
  2-Dehydro-3-deoxy-D-gluconate <=> (4S)-4,6-Dihydroxy-2,5-dioxohexanoate. 2-Dehydro-3-deoxy-D-gluconate + NAD+ <=> (4S)-4,6-Dihydroxy-2,5-dioxohexanoate + NADH + H+ (R01542, EC 1.1.1.127). Catalysed by 2-dehydro-3-deoxy-D-gluconate 5-dehydrogenase: BAB2_0253.
  O-Phospho-L-serine <=> L-Cysteine. O-Phospho-L-serine + Hydrogen sulfide <=> L-Cysteine + Orthophosphate (R07274, EC 2.5.1.47). Catalysed by cysteine synthase: BAB1_1073, BAB1_1968.
  Thiamine <=> 5-(2-Hydroxyethyl)-4-methylthiazole + 4-Amino-5-hydroxymethyl-2-methylpyrimidine. Thiamine + H2O <=> 4-Amino-5-hydroxymethyl-2-methylpyrimidine + 5-(2-Hydroxyethyl)-4-methylthiazole + H+ (R02133, EC 3.5.99.2). Catalysed by thiaminase (transcriptional activator TenA): BAB1_0213.
  4-Amino-5-aminomethyl-2-methylpyrimidine <=> 4-Amino-5-hydroxymethyl-2-methylpyrimidine. 4-Amino-5-aminomethyl-2-methylpyrimidine + H2O <=> 4-Amino-5-hydroxymethyl-2-methylpyrimidine + Ammonia (R09993, EC 3.5.99.2). Catalysed by thiaminase (transcriptional activator TenA): BAB1_0213.
  dTTP <=> dTMP. dTTP + H2O <=> dTMP + Diphosphate (R11323, EC 3.6.1.9, 3.6.1.-). Catalysed by nucleoside triphosphate diphosphatase: BAB1_1089; nucleoside triphosphate pyrophosphatase: maf-1, maf-2.
  Thymidine <=> dTMP. dTMP + H2O <=> Thymidine + Orthophosphate (R01569, EC 3.1.3.5, 3.1.3.89). Catalysed by 5'/3'-nucleotidase: surE; 5'-nucleotidase: BAB1_0686.
  7,8-Diaminononanoate <=> 8-Amino-7-(carboxyamino)nonanoate. 7,8-Diaminononanoate + CO2 <=> 8-Amino-7-(carboxyamino)nonanoate (R12933, EC 6.3.3.3). Catalysed by dethiobiotin synthetase: BAB2_0746.
  3-Hydroxypimeloyl-CoA <=> 3-Oxopimeloyl-CoA. 3-Hydroxypimeloyl-CoA + NAD+ <=> 3-Oxopimeloyl-CoA + NADH + H+ (R05305, EC 1.1.1.35). Catalysed by 3-hydroxyacyl-CoA dehydrogenase / enoyl-CoA hydratase / 3-hydroxybutyryl-CoA epimerase: BAB2_0444.
  Biotin <=> Biotinyl-5'-AMP. ATP + Biotin <=> Diphosphate + Biotinyl-5'-AMP (R01074, EC 6.3.4.15). Catalysed by BirA family transcriptional regulator, biotin operon repressor / biotin---[acetyl-CoA-carboxylase] ligase: BAB1_0836.
  Biotinyl-5'-AMP <=> Holo-[carboxylase]. Biotinyl-5'-AMP + Apo-[carboxylase] <=> AMP + Holo-[carboxylase] (R05145, EC 6.3.4.15). Catalysed by BirA family transcriptional regulator, biotin operon repressor / biotin---[acetyl-CoA-carboxylase] ligase: BAB1_0836.
  (S)-Ureidoglycine <=> (S)-Ureidoglycolate. (S)-Ureidoglycine + H2O <=> (S)-Ureidoglycolate + Ammonia (R05554, EC 3.5.3.26). Catalysed by (S)-ureidoglycine aminohydrolase: BAB1_0374.
  (S)-Ureidoglycolate <=> Urea. (S)-Ureidoglycolate <=> Glyoxylate + Urea (R00776, EC 4.3.2.3). Catalysed by ureidoglycolate lyase: BAB1_0531.
  Urea <=> HCO3-. Urea + 2 H2O <=> HCO3- + 2 Ammonia (R13420, EC 3.5.1.5). Catalysed by urease subunit alpha: ureC-1 (BAB1_0300), BAB1_1378; urease subunit beta: ureB-1 (BAB1_0299), BAB1_1377; urease subunit gamma: ureA-1 (BAB1_0298), ureA-2 (BAB1_1376).
  HCO3- <=> CO2. HCO3- + H+ <=> CO2 + H2O (R10092, EC 4.2.1.1). Catalysed by carbonic anhydrase: BAB1_1837, BAB2_0449.
  4a-Hydroxytetrahydrobiopterin <=> Dihydrobiopterin. 4a-Hydroxytetrahydrobiopterin <=> Dihydrobiopterin + H2O (R04734, EC 4.2.1.96). Catalysed by 4a-hydroxytetrahydrobiopterin dehydratase: phhB (BAB1_0077).
  Tetrahydrobiopterin <=> 7,8-Dihydrobiopterin. Tetrahydrobiopterin + NADP+ <=> 7,8-Dihydrobiopterin + NADPH + H+ (R11765, EC 1.5.1.3). Catalysed by dihydrofolate reductase: folA.
  L-Ornithine <=> L-Proline. L-Ornithine <=> L-Proline + Ammonia (R00671, EC 4.3.1.12). Catalysed by ornithine cyclodeaminase: BAB2_0338.
  Reduced FMN <=> Dimethylbenzimidazole. Reduced FMN + Oxygen <=> Dimethylbenzimidazole + D-Erythrose 4-phosphate + H2O (R09083, EC 1.13.11.79). Catalysed by 5,6-dimethylbenzimidazole synthase: BAB2_1015.
  Reduced FMN <=> Prenylated FMNH2. Dimethylallyl phosphate + Reduced FMN <=> Prenylated FMNH2 + Orthophosphate (R11225, EC 2.5.1.129). Catalysed by flavin prenyltransferase: BAB2_0910.
  2-Hydroxyhepta-2,4-dienedioate <=> 2,4-Dihydroxyhept-2-enedioate. 2-Hydroxyhepta-2,4-dienedioate + H2O <=> 2,4-Dihydroxyhept-2-enedioate (R06897, EC 4.2.1.-). Catalysed by 2-oxo-hept-3-ene-1,7-dioate hydratase: BAB2_1116.
  2-Oxohept-3-enedioate <=> 2,4-Dihydroxyhept-2-enedioate. 2-Oxohept-3-enedioate + H2O <=> 2,4-Dihydroxyhept-2-enedioate (R04132, EC 4.2.1.-). Catalysed by 2-oxo-hept-3-ene-1,7-dioate hydratase: BAB2_1116.
  S-(Hydroxymethyl)glutathione <=> S-Formylglutathione. S-(Hydroxymethyl)glutathione + NAD+ <=> S-Formylglutathione + NADH + H+ (R06983, EC 1.1.1.284). Catalysed by S-(hydroxymethyl)glutathione dehydrogenase / alcohol dehydrogenase: BAB1_0128.
  S-Formylglutathione <=> Formate. S-Formylglutathione + H2O <=> Formate + Glutathione (R00527, EC 3.1.2.12). Catalysed by S-formylglutathione hydrolase: BAB1_0124.
  Molybdoenzyme molybdenum cofactor <=> Guanylyl molybdenum cofactor. Molybdoenzyme molybdenum cofactor + GTP <=> Guanylyl molybdenum cofactor + Diphosphate (R11581, EC 2.7.7.77). Catalysed by molybdenum cofactor guanylyltransferase: mobA (BAB1_0972).
  5-Oxoproline <=> L-Glutamate. ATP + 5-Oxoproline + 2 H2O <=> ADP + Orthophosphate + L-Glutamate (R00251, EC 3.5.2.9). Catalysed by 5-oxoprolinase (ATP-hydrolysing): BAB2_0559.
  Propanoate <=> Propanoyl-CoA. ATP + Propanoate + CoA <=> AMP + Diphosphate + Propanoyl-CoA (R00925, EC 6.2.1.1, 6.2.1.17). Catalysed by acetyl-CoA synthetase: BAB1_1819; propionyl-CoA synthetase: BAB1_1744.
  Propanoate <=> Propanoyl phosphate. ATP + Propanoate <=> ADP + Propanoyl phosphate (R01353, EC 2.7.2.1). Catalysed by acetate kinase: BAB2_0835.
  myo-Inositol 4-phosphate <=> myo-Inositol. myo-Inositol 4-phosphate + H2O <=> myo-Inositol + Orthophosphate (R01186, EC 3.1.3.25). Catalysed by myo-inositol-1(or 4)-monophosphatase: BAB1_1723, BAB2_0206, BAB2_0522.
  4-Aminobutyraldehyde <=> 4-Aminobutanoate. 4-Aminobutyraldehyde + NADP+ + H2O <=> 4-Aminobutanoate + NADPH + H+ (R01986, EC 1.2.1.3). Catalysed by aldehyde dehydrogenase (NAD+): BAB2_0566, BAB2_0976.
  4-Aminobutyraldehyde <=> 4-Aminobutanoate. 4-Aminobutyraldehyde + NAD+ + H2O <=> 4-Aminobutanoate + NADH + H+ (R02549, EC 1.2.1.3). Catalysed by aldehyde dehydrogenase (NAD+): BAB2_0566, BAB2_0976.
  Carboxyspermidine <=> Spermidine. Carboxyspermidine <=> Spermidine + CO2 (R09081, EC 4.1.1.96). Catalysed by carboxynorspermidine decarboxylase: nspC.
